One subsystem of ecModel (SysBioChalmers/EnzymeConstrained_humanModels), a genome-scale metabolic model of Homo sapiens: 195 reactions and 50 genes.

1. HMR_6974
   lysine -> L-lysine + H2O  (cytosol)

2. (arm)
   L-lysine + SAM -> pmet_HMR_6975  (cytosol)
   Genes: KMT2E or KMT2C or SETD1A or SUV39H1 or DOT1L or NSD2 or KMT5B or ASH1L or KMT2A or KMT5C or SETDB2 or SETD1B or SETDB1 or NSD3 or SUV39H2 or KMT2D or SETMAR or EHMT1 or SETD2 or KMT5A or SMYD3 or EHMT2

3. (No1)
   pmet_HMR_6975 [cytosol] + 0.045537 prot_Q8IZD2 [extracellular] -> N6-methyl-L-lysine [cytosol] + SAH [cytosol]
   Genes: KMT2E

4. (arm)
   N6-methyl-L-lysine + SAM -> pmet_HMR_6976  (cytosol)
   Genes: KMT2E or KMT2C or SETD1A or SUV39H1 or DOT1L or NSD2 or KMT5B or ASH1L or KMT2A or KMT5C or SETDB2 or SETD1B or SETDB1 or NSD3 or SUV39H2 or KMT2D or SETMAR or EHMT1 or SETD2 or KMT5A or SMYD3 or EHMT2

5. (No1)
   0.045537 prot_Q8IZD2 [extracellular] + pmet_HMR_6976 [cytosol] -> N6,N6-dimethyl-L-lysine [cytosol] + SAH [cytosol]
   Genes: KMT2E

6. (arm)
   N6,N6-dimethyl-L-lysine + H+ + SAM -> pmet_HMR_6977  (cytosol)
   Genes: KMT2E or KMT2C or SETD1A or SUV39H1 or DOT1L or NSD2 or KMT5B or ASH1L or KMT2A or KMT5C or SETDB2 or SETD1B or SETDB1 or NSD3 or SUV39H2 or KMT2D or SETMAR or EHMT1 or SETD2 or KMT5A or SMYD3 or EHMT2

7. (No1)
   0.045537 prot_Q8IZD2 [extracellular] + pmet_HMR_6977 [cytosol] -> N6,N6,N6-trimethyl-L-lysine [cytosol] + SAH [cytosol]
   Genes: KMT2E

8. (arm)
   N6,N6,N6-trimethyl-L-lysine + H2O -> pmet_HMR_6978  (cytosol)
   Genes: SPCS1 or SPCS2 or SPCS3 or SEC11A or SEC11C

9. (No1)
   pmet_HMR_6978 [cytosol] + 7.0146e-10 prot_Q9Y6A9 [extracellular] -> 2 H+ [cytosol] + N6,N6,N6-trimethyl-L-lysine [cytosol]
   Genes: SPCS1

10. (No1)
   AKG [cytosol] + N6,N6,N6-trimethyl-L-lysine [cytosol] + O2 [cytosol] + 0.0032691 prot_Q9NVH6 [extracellular] -> 3-hydroxy-N6,N6,N6-trimethyl-L-lysine [cytosol] + CO2 [cytosol] + succinate [cytosol]
   Genes: TMLHE

11. (No1)
   3-hydroxy-N6,N6,N6-trimethyl-L-lysine [cytosol] + H+ [cytosol] + 1.8519e-05 prot_P34897 [extracellular] -> 4-trimethylammoniobutanal [cytosol] + glycine [cytosol]
   Genes: SHMT2

12. (No1)
   4-trimethylammoniobutanal [cytosol] + H2O [cytosol] + NAD+ [cytosol] + 7.9365e-05 prot_P49189 [extracellular] -> gamma-butyrobetaine [cytosol] + 2 H+ [cytosol] + NADH [cytosol]
   Genes: ALDH9A1

13. (No1)
   AKG [cytosol] + gamma-butyrobetaine [cytosol] + O2 [cytosol] + 8.1699e-06 prot_O75936 [extracellular] -> CO2 [cytosol] + L-carnitine [cytosol] + succinate [cytosol]
   Genes: BBOX1

14. (No2)
   pmet_HMR_6978 [cytosol] + 7.0146e-10 prot_Q15005 [extracellular] -> 2 H+ [cytosol] + N6,N6,N6-trimethyl-L-lysine [cytosol]
   Genes: SPCS2

15. (No3)
   pmet_HMR_6978 [cytosol] + 7.0146e-10 prot_P61009 [extracellular] -> 2 H+ [cytosol] + N6,N6,N6-trimethyl-L-lysine [cytosol]
   Genes: SPCS3

16. (No4)
   pmet_HMR_6978 [cytosol] + 6.6454e-07 prot_P67812 [extracellular] -> 2 H+ [cytosol] + N6,N6,N6-trimethyl-L-lysine [cytosol]
   Genes: SEC11A

17. (No5)
   pmet_HMR_6978 [cytosol] + 6.6454e-07 prot_Q9BY50 [extracellular] -> 2 H+ [cytosol] + N6,N6,N6-trimethyl-L-lysine [cytosol]
   Genes: SEC11C

18. (No2)
   0.045537 prot_Q8NEZ4 [extracellular] + pmet_HMR_6977 [cytosol] -> N6,N6,N6-trimethyl-L-lysine [cytosol] + SAH [cytosol]
   Genes: KMT2C

19. (No3)
   0.045537 prot_O15047 [extracellular] + pmet_HMR_6977 [cytosol] -> N6,N6,N6-trimethyl-L-lysine [cytosol] + SAH [cytosol]
   Genes: SETD1A

20. (No4)
   0.045537 prot_O43463 [extracellular] + pmet_HMR_6977 [cytosol] -> N6,N6,N6-trimethyl-L-lysine [cytosol] + SAH [cytosol]
   Genes: SUV39H1

21. (No5)
   0.045537 prot_Q8TEK3 [extracellular] + pmet_HMR_6977 [cytosol] -> N6,N6,N6-trimethyl-L-lysine [cytosol] + SAH [cytosol]
   Genes: DOT1L

22. (No6)
   0.045537 prot_O96028 [extracellular] + pmet_HMR_6977 [cytosol] -> N6,N6,N6-trimethyl-L-lysine [cytosol] + SAH [cytosol]
   Genes: NSD2

23. (No7)
   0.045537 prot_Q4FZB7 [extracellular] + pmet_HMR_6977 [cytosol] -> N6,N6,N6-trimethyl-L-lysine [cytosol] + SAH [cytosol]
   Genes: KMT5B

24. (No8)
   0.045537 prot_Q9NR48 [extracellular] + pmet_HMR_6977 [cytosol] -> N6,N6,N6-trimethyl-L-lysine [cytosol] + SAH [cytosol]
   Genes: ASH1L

25. (No9)
   0.045537 prot_Q03164 [extracellular] + pmet_HMR_6977 [cytosol] -> N6,N6,N6-trimethyl-L-lysine [cytosol] + SAH [cytosol]
   Genes: KMT2A

26. (No10)
   0.045537 prot_Q86Y97 [extracellular] + pmet_HMR_6977 [cytosol] -> N6,N6,N6-trimethyl-L-lysine [cytosol] + SAH [cytosol]
   Genes: KMT5C

27. (No11)
   0.045537 prot_Q96T68 [extracellular] + pmet_HMR_6977 [cytosol] -> N6,N6,N6-trimethyl-L-lysine [cytosol] + SAH [cytosol]
   Genes: SETDB2

28. (No12)
   0.045537 prot_Q9UPS6 [extracellular] + pmet_HMR_6977 [cytosol] -> N6,N6,N6-trimethyl-L-lysine [cytosol] + SAH [cytosol]
   Genes: SETD1B

29. (No13)
   0.045537 prot_Q15047 [extracellular] + pmet_HMR_6977 [cytosol] -> N6,N6,N6-trimethyl-L-lysine [cytosol] + SAH [cytosol]
   Genes: SETDB1

30. (No14)
   0.045537 prot_Q9BZ95 [extracellular] + pmet_HMR_6977 [cytosol] -> N6,N6,N6-trimethyl-L-lysine [cytosol] + SAH [cytosol]
   Genes: NSD3

31. (No15)
   0.045537 prot_Q9H5I1 [extracellular] + pmet_HMR_6977 [cytosol] -> N6,N6,N6-trimethyl-L-lysine [cytosol] + SAH [cytosol]
   Genes: SUV39H2

32. (No16)
   0.045537 prot_O14686 [extracellular] + pmet_HMR_6977 [cytosol] -> N6,N6,N6-trimethyl-L-lysine [cytosol] + SAH [cytosol]
   Genes: KMT2D

33. (No17)
   2.2011e-08 prot_Q53H47 [extracellular] + pmet_HMR_6977 [cytosol] -> N6,N6,N6-trimethyl-L-lysine [cytosol] + SAH [cytosol]
   Genes: SETMAR

34. (No18)
   3.1566e-06 prot_Q9H9B1 [extracellular] + pmet_HMR_6977 [cytosol] -> N6,N6,N6-trimethyl-L-lysine [cytosol] + SAH [cytosol]
   Genes: EHMT1

35. (No19)
   0.045537 prot_Q9BYW2 [extracellular] + pmet_HMR_6977 [cytosol] -> N6,N6,N6-trimethyl-L-lysine [cytosol] + SAH [cytosol]
   Genes: SETD2

36. (No20)
   3.1566e-06 prot_Q9NQR1 [extracellular] + pmet_HMR_6977 [cytosol] -> N6,N6,N6-trimethyl-L-lysine [cytosol] + SAH [cytosol]
   Genes: KMT5A

37. (No21)
   0.045537 prot_Q9H7B4 [extracellular] + pmet_HMR_6977 [cytosol] -> N6,N6,N6-trimethyl-L-lysine [cytosol] + SAH [cytosol]
   Genes: SMYD3

38. (No22)
   3.1566e-06 prot_Q96KQ7 [extracellular] + pmet_HMR_6977 [cytosol] -> N6,N6,N6-trimethyl-L-lysine [cytosol] + SAH [cytosol]
   Genes: EHMT2

39. (No2)
   0.045537 prot_Q8NEZ4 [extracellular] + pmet_HMR_6976 [cytosol] -> N6,N6-dimethyl-L-lysine [cytosol] + SAH [cytosol]
   Genes: KMT2C

40. (No3)
   0.045537 prot_O15047 [extracellular] + pmet_HMR_6976 [cytosol] -> N6,N6-dimethyl-L-lysine [cytosol] + SAH [cytosol]
   Genes: SETD1A

41. (No4)
   0.045537 prot_O43463 [extracellular] + pmet_HMR_6976 [cytosol] -> N6,N6-dimethyl-L-lysine [cytosol] + SAH [cytosol]
   Genes: SUV39H1

42. (No5)
   0.045537 prot_Q8TEK3 [extracellular] + pmet_HMR_6976 [cytosol] -> N6,N6-dimethyl-L-lysine [cytosol] + SAH [cytosol]
   Genes: DOT1L

43. (No6)
   0.045537 prot_O96028 [extracellular] + pmet_HMR_6976 [cytosol] -> N6,N6-dimethyl-L-lysine [cytosol] + SAH [cytosol]
   Genes: NSD2

44. (No7)
   0.045537 prot_Q4FZB7 [extracellular] + pmet_HMR_6976 [cytosol] -> N6,N6-dimethyl-L-lysine [cytosol] + SAH [cytosol]
   Genes: KMT5B

45. (No8)
   0.045537 prot_Q9NR48 [extracellular] + pmet_HMR_6976 [cytosol] -> N6,N6-dimethyl-L-lysine [cytosol] + SAH [cytosol]
   Genes: ASH1L

46. (No9)
   0.045537 prot_Q03164 [extracellular] + pmet_HMR_6976 [cytosol] -> N6,N6-dimethyl-L-lysine [cytosol] + SAH [cytosol]
   Genes: KMT2A

47. (No10)
   0.045537 prot_Q86Y97 [extracellular] + pmet_HMR_6976 [cytosol] -> N6,N6-dimethyl-L-lysine [cytosol] + SAH [cytosol]
   Genes: KMT5C

48. (No11)
   0.045537 prot_Q96T68 [extracellular] + pmet_HMR_6976 [cytosol] -> N6,N6-dimethyl-L-lysine [cytosol] + SAH [cytosol]
   Genes: SETDB2

49. (No12)
   0.045537 prot_Q9UPS6 [extracellular] + pmet_HMR_6976 [cytosol] -> N6,N6-dimethyl-L-lysine [cytosol] + SAH [cytosol]
   Genes: SETD1B

50. (No13)
   0.045537 prot_Q15047 [extracellular] + pmet_HMR_6976 [cytosol] -> N6,N6-dimethyl-L-lysine [cytosol] + SAH [cytosol]
   Genes: SETDB1

51. (No14)
   0.045537 prot_Q9BZ95 [extracellular] + pmet_HMR_6976 [cytosol] -> N6,N6-dimethyl-L-lysine [cytosol] + SAH [cytosol]
   Genes: NSD3

52. (No15)
   0.045537 prot_Q9H5I1 [extracellular] + pmet_HMR_6976 [cytosol] -> N6,N6-dimethyl-L-lysine [cytosol] + SAH [cytosol]
   Genes: SUV39H2

53. (No16)
   0.045537 prot_O14686 [extracellular] + pmet_HMR_6976 [cytosol] -> N6,N6-dimethyl-L-lysine [cytosol] + SAH [cytosol]
   Genes: KMT2D

54. (No17)
   2.2011e-08 prot_Q53H47 [extracellular] + pmet_HMR_6976 [cytosol] -> N6,N6-dimethyl-L-lysine [cytosol] + SAH [cytosol]
   Genes: SETMAR

55. (No18)
   3.1566e-06 prot_Q9H9B1 [extracellular] + pmet_HMR_6976 [cytosol] -> N6,N6-dimethyl-L-lysine [cytosol] + SAH [cytosol]
   Genes: EHMT1

56. (No19)
   0.045537 prot_Q9BYW2 [extracellular] + pmet_HMR_6976 [cytosol] -> N6,N6-dimethyl-L-lysine [cytosol] + SAH [cytosol]
   Genes: SETD2

57. (No20)
   3.1566e-06 prot_Q9NQR1 [extracellular] + pmet_HMR_6976 [cytosol] -> N6,N6-dimethyl-L-lysine [cytosol] + SAH [cytosol]
   Genes: KMT5A

58. (No21)
   0.045537 prot_Q9H7B4 [extracellular] + pmet_HMR_6976 [cytosol] -> N6,N6-dimethyl-L-lysine [cytosol] + SAH [cytosol]
   Genes: SMYD3

59. (No22)
   3.1566e-06 prot_Q96KQ7 [extracellular] + pmet_HMR_6976 [cytosol] -> N6,N6-dimethyl-L-lysine [cytosol] + SAH [cytosol]
   Genes: EHMT2

60. (No2)
   pmet_HMR_6975 [cytosol] + 0.045537 prot_Q8NEZ4 [extracellular] -> N6-methyl-L-lysine [cytosol] + SAH [cytosol]
   Genes: KMT2C

61. (No3)
   pmet_HMR_6975 [cytosol] + 0.045537 prot_O15047 [extracellular] -> N6-methyl-L-lysine [cytosol] + SAH [cytosol]
   Genes: SETD1A

62. (No4)
   pmet_HMR_6975 [cytosol] + 0.045537 prot_O43463 [extracellular] -> N6-methyl-L-lysine [cytosol] + SAH [cytosol]
   Genes: SUV39H1

63. (No5)
   pmet_HMR_6975 [cytosol] + 0.045537 prot_Q8TEK3 [extracellular] -> N6-methyl-L-lysine [cytosol] + SAH [cytosol]
   Genes: DOT1L

64. (No6)
   pmet_HMR_6975 [cytosol] + 0.045537 prot_O96028 [extracellular] -> N6-methyl-L-lysine [cytosol] + SAH [cytosol]
   Genes: NSD2

65. (No7)
   pmet_HMR_6975 [cytosol] + 0.045537 prot_Q4FZB7 [extracellular] -> N6-methyl-L-lysine [cytosol] + SAH [cytosol]
   Genes: KMT5B

66. (No8)
   pmet_HMR_6975 [cytosol] + 0.045537 prot_Q9NR48 [extracellular] -> N6-methyl-L-lysine [cytosol] + SAH [cytosol]
   Genes: ASH1L

67. (No9)
   pmet_HMR_6975 [cytosol] + 0.045537 prot_Q03164 [extracellular] -> N6-methyl-L-lysine [cytosol] + SAH [cytosol]
   Genes: KMT2A

68. (No10)
   pmet_HMR_6975 [cytosol] + 0.045537 prot_Q86Y97 [extracellular] -> N6-methyl-L-lysine [cytosol] + SAH [cytosol]
   Genes: KMT5C

69. (No11)
   pmet_HMR_6975 [cytosol] + 0.045537 prot_Q96T68 [extracellular] -> N6-methyl-L-lysine [cytosol] + SAH [cytosol]
   Genes: SETDB2

70. (No12)
   pmet_HMR_6975 [cytosol] + 0.045537 prot_Q9UPS6 [extracellular] -> N6-methyl-L-lysine [cytosol] + SAH [cytosol]
   Genes: SETD1B

71. (No13)
   pmet_HMR_6975 [cytosol] + 0.045537 prot_Q15047 [extracellular] -> N6-methyl-L-lysine [cytosol] + SAH [cytosol]
   Genes: SETDB1

72. (No14)
   pmet_HMR_6975 [cytosol] + 0.045537 prot_Q9BZ95 [extracellular] -> N6-methyl-L-lysine [cytosol] + SAH [cytosol]
   Genes: NSD3

73. (No15)
   pmet_HMR_6975 [cytosol] + 0.045537 prot_Q9H5I1 [extracellular] -> N6-methyl-L-lysine [cytosol] + SAH [cytosol]
   Genes: SUV39H2

74. (No16)
   pmet_HMR_6975 [cytosol] + 0.045537 prot_O14686 [extracellular] -> N6-methyl-L-lysine [cytosol] + SAH [cytosol]
   Genes: KMT2D

75. (No17)
   pmet_HMR_6975 [cytosol] + 2.2011e-08 prot_Q53H47 [extracellular] -> N6-methyl-L-lysine [cytosol] + SAH [cytosol]
   Genes: SETMAR

76. (No18)
   pmet_HMR_6975 [cytosol] + 3.1566e-06 prot_Q9H9B1 [extracellular] -> N6-methyl-L-lysine [cytosol] + SAH [cytosol]
   Genes: EHMT1

77. (No19)
   pmet_HMR_6975 [cytosol] + 0.045537 prot_Q9BYW2 [extracellular] -> N6-methyl-L-lysine [cytosol] + SAH [cytosol]
   Genes: SETD2

78. (No20)
   pmet_HMR_6975 [cytosol] + 3.1566e-06 prot_Q9NQR1 [extracellular] -> N6-methyl-L-lysine [cytosol] + SAH [cytosol]
   Genes: KMT5A

79. (No21)
   pmet_HMR_6975 [cytosol] + 0.045537 prot_Q9H7B4 [extracellular] -> N6-methyl-L-lysine [cytosol] + SAH [cytosol]
   Genes: SMYD3

80. (No22)
   pmet_HMR_6975 [cytosol] + 3.1566e-06 prot_Q96KQ7 [extracellular] -> N6-methyl-L-lysine [cytosol] + SAH [cytosol]
   Genes: EHMT2

81. (arm)
   L-lysine + AKG + 2 H+ + O2 -> pmet_HMR_6983  (cytosol)
   Genes: PLOD1 or PLOD3 or PLOD2 or CERCAM

82. (No1)
   pmet_HMR_6983 [cytosol] + 0.00010684 prot_Q02809 [extracellular] -> CO2 [cytosol] + H2O [cytosol] + procollagen-5-hydroxy-L-lysine [cytosol] + succinate [cytosol]
   Genes: PLOD1

83. (arm)
   procollagen-5-hydroxy-L-lysine + UDP-galactose -> pmet_HMR_6984  (cytosol)
   Genes: PLOD3 or COLGALT1 or COLGALT2

84. (No1)
   0.00010684 prot_O60568 [extracellular] + pmet_HMR_6984 [cytosol] -> 5-(D-galactosyloxy)-L-lysine-procollagen [cytosol] + UDP [cytosol]
   Genes: PLOD3

85. (No1)
   5-(D-galactosyloxy)-L-lysine-procollagen [cytosol] + UDP-glucose [cytosol] + 0.00010684 prot_O60568 [extracellular] -> 1,2-D-glucosyl-5-D-(galactosyloxy)-L-lysine-procollagen [cytosol] + UDP [cytosol]
   Genes: PLOD3

86. (No2)
   pmet_HMR_6984 [cytosol] + 0.0025195 prot_Q8NBJ5 [extracellular] -> 5-(D-galactosyloxy)-L-lysine-procollagen [cytosol] + UDP [cytosol]
   Genes: COLGALT1

87. (No3)
   pmet_HMR_6984 [cytosol] + 0.0025195 prot_Q8IYK4 [extracellular] -> 5-(D-galactosyloxy)-L-lysine-procollagen [cytosol] + UDP [cytosol]
   Genes: COLGALT2

88. (No2)
   pmet_HMR_6983 [cytosol] + 0.00010684 prot_O60568 [extracellular] -> CO2 [cytosol] + H2O [cytosol] + procollagen-5-hydroxy-L-lysine [cytosol] + succinate [cytosol]
   Genes: PLOD3

89. (No3)
   pmet_HMR_6983 [cytosol] + 0.00010684 prot_O00469 [extracellular] -> CO2 [cytosol] + H2O [cytosol] + procollagen-5-hydroxy-L-lysine [cytosol] + succinate [cytosol]
   Genes: PLOD2

90. (No4)
   pmet_HMR_6983 [cytosol] + 0.00010684 prot_Q5T4B2 [extracellular] -> CO2 [cytosol] + H2O [cytosol] + procollagen-5-hydroxy-L-lysine [cytosol] + succinate [cytosol]
   Genes: CERCAM

91. HMR_8017
   H2O + lysine + O2 -> 6-amino-2-oxohexanoate + H2O2 + NH3  (peroxisome)

92. HMR_8018
   6-amino-2-oxohexanoate -> delta1-piperideine-2-carboxylate + H2O  (peroxisome)

93. HMR_8019
   delta1-piperideine-2-carboxylate + H+ + NADH -> L-pipecolate + NAD+  (peroxisome)

94. (No1)
   L-pipecolate [peroxisome] + O2 [peroxisome] + 2.7503e-06 prot_Q9P0Z9 [extracellular] -> 1-piperideine-6-carboxylate [peroxisome] + H2O2 [peroxisome]
   Genes: PIPOX

95. (No1)
   2-aminoadipate 6-semialdehyde [cytosol] + H2O [cytosol] + NAD+ [cytosol] + 7.9365e-05 prot_P49419 [extracellular] -> H+ [cytosol] + L-2-aminoadipate [cytosol] + NADH [cytosol]
   Genes: ALDH7A1

96. (reversible) (No1)
   AKG [cytosol] + L-2-aminoadipate [cytosol] + 6.3131e-07 prot_Q8N5Z0 [extracellular] -> 2-oxoadipate [cytosol] + glutamate [cytosol]
   Genes: AADAT

97. (No1)
   2-oxoadipate [cytosol] + glutamate [cytosol] + 5.7392e-05 prot_Q8N5Z0 [extracellular] -> AKG [cytosol] + L-2-aminoadipate [cytosol]
   Genes: AADAT

98. (arm)
   L-lysine + SAM -> pmet_HMR_8025  (nucleus)
   Genes: KMT2E or KMT2C or SETD1A or SUV39H1 or DOT1L or EZH2 or EZH1 or NSD2 or KMT5B or ASH1L or KMT2A or KMT5C or SETDB2 or SETD1B or SETDB1 or NSD3 or SUV39H2 or KMT2D or SETMAR or EHMT1 or SETD2 or KMT5A or EHMT2

99. (No1)
   0.045537 prot_Q8IZD2 [extracellular] + pmet_HMR_8025 [nucleus] -> histone-N6-methyl-L-lysine [nucleus] + SAH [nucleus]
   Genes: KMT2E

100. (arm)
   histone-N6-methyl-L-lysine + SAM -> pmet_HMR_8026  (nucleus)
   Genes: KMT2E or KMT2C or SETD1A or SUV39H1 or DOT1L or EZH2 or EZH1 or NSD2 or KMT5B or ASH1L or KMT2A or KMT5C or SETDB2 or SETD1B or SETDB1 or NSD3 or SUV39H2 or KMT2D or SETMAR or EHMT1 or SETD2 or KMT5A or EHMT2

101. (No1)
   0.045537 prot_Q8IZD2 [extracellular] + pmet_HMR_8026 [nucleus] -> N6,N6-dimethyl-L-lysine [nucleus] + SAH [nucleus]
   Genes: KMT2E

102. (arm)
   N6,N6-dimethyl-L-lysine + SAM -> pmet_HMR_8027  (nucleus)
   Genes: KMT2E or KMT2C or SETD1A or SUV39H1 or DOT1L or EZH2 or EZH1 or NSD2 or KMT5B or ASH1L or KMT2A or KMT5C or SETDB2 or SETD1B or SETDB1 or NSD3 or SUV39H2 or KMT2D or SETMAR or EHMT1 or SETD2 or KMT5A or EHMT2

103. (No1)
   0.045537 prot_Q8IZD2 [extracellular] + pmet_HMR_8027 [nucleus] -> N6,N6,N6-trimethyl-L-lysine [nucleus] + SAH [nucleus]
   Genes: KMT2E

104. (No2)
   0.045537 prot_Q8NEZ4 [extracellular] + pmet_HMR_8027 [nucleus] -> N6,N6,N6-trimethyl-L-lysine [nucleus] + SAH [nucleus]
   Genes: KMT2C

105. (No3)
   0.045537 prot_O15047 [extracellular] + pmet_HMR_8027 [nucleus] -> N6,N6,N6-trimethyl-L-lysine [nucleus] + SAH [nucleus]
   Genes: SETD1A

106. (No4)
   0.045537 prot_O43463 [extracellular] + pmet_HMR_8027 [nucleus] -> N6,N6,N6-trimethyl-L-lysine [nucleus] + SAH [nucleus]
   Genes: SUV39H1

107. (No5)
   0.045537 prot_Q8TEK3 [extracellular] + pmet_HMR_8027 [nucleus] -> N6,N6,N6-trimethyl-L-lysine [nucleus] + SAH [nucleus]
   Genes: DOT1L

108. (No6)
   0.045537 prot_Q15910 [extracellular] + pmet_HMR_8027 [nucleus] -> N6,N6,N6-trimethyl-L-lysine [nucleus] + SAH [nucleus]
   Genes: EZH2

109. (No7)
   0.045537 prot_Q92800 [extracellular] + pmet_HMR_8027 [nucleus] -> N6,N6,N6-trimethyl-L-lysine [nucleus] + SAH [nucleus]
   Genes: EZH1

110. (No8)
   0.045537 prot_O96028 [extracellular] + pmet_HMR_8027 [nucleus] -> N6,N6,N6-trimethyl-L-lysine [nucleus] + SAH [nucleus]
   Genes: NSD2

111. (No9)
   0.045537 prot_Q4FZB7 [extracellular] + pmet_HMR_8027 [nucleus] -> N6,N6,N6-trimethyl-L-lysine [nucleus] + SAH [nucleus]
   Genes: KMT5B

112. (No10)
   0.045537 prot_Q9NR48 [extracellular] + pmet_HMR_8027 [nucleus] -> N6,N6,N6-trimethyl-L-lysine [nucleus] + SAH [nucleus]
   Genes: ASH1L

113. (No11)
   0.045537 prot_Q03164 [extracellular] + pmet_HMR_8027 [nucleus] -> N6,N6,N6-trimethyl-L-lysine [nucleus] + SAH [nucleus]
   Genes: KMT2A

114. (No12)
   0.045537 prot_Q86Y97 [extracellular] + pmet_HMR_8027 [nucleus] -> N6,N6,N6-trimethyl-L-lysine [nucleus] + SAH [nucleus]
   Genes: KMT5C

115. (No13)
   0.045537 prot_Q96T68 [extracellular] + pmet_HMR_8027 [nucleus] -> N6,N6,N6-trimethyl-L-lysine [nucleus] + SAH [nucleus]
   Genes: SETDB2

116. (No14)
   0.045537 prot_Q9UPS6 [extracellular] + pmet_HMR_8027 [nucleus] -> N6,N6,N6-trimethyl-L-lysine [nucleus] + SAH [nucleus]
   Genes: SETD1B

117. (No15)
   0.045537 prot_Q15047 [extracellular] + pmet_HMR_8027 [nucleus] -> N6,N6,N6-trimethyl-L-lysine [nucleus] + SAH [nucleus]
   Genes: SETDB1

118. (No16)
   0.045537 prot_Q9BZ95 [extracellular] + pmet_HMR_8027 [nucleus] -> N6,N6,N6-trimethyl-L-lysine [nucleus] + SAH [nucleus]
   Genes: NSD3

119. (No17)
   0.045537 prot_Q9H5I1 [extracellular] + pmet_HMR_8027 [nucleus] -> N6,N6,N6-trimethyl-L-lysine [nucleus] + SAH [nucleus]
   Genes: SUV39H2

120. (No18)
   0.045537 prot_O14686 [extracellular] + pmet_HMR_8027 [nucleus] -> N6,N6,N6-trimethyl-L-lysine [nucleus] + SAH [nucleus]
   Genes: KMT2D

121. (No19)
   2.2011e-08 prot_Q53H47 [extracellular] + pmet_HMR_8027 [nucleus] -> N6,N6,N6-trimethyl-L-lysine [nucleus] + SAH [nucleus]
   Genes: SETMAR

122. (No20)
   3.1566e-06 prot_Q9H9B1 [extracellular] + pmet_HMR_8027 [nucleus] -> N6,N6,N6-trimethyl-L-lysine [nucleus] + SAH [nucleus]
   Genes: EHMT1

123. (No21)
   0.045537 prot_Q9BYW2 [extracellular] + pmet_HMR_8027 [nucleus] -> N6,N6,N6-trimethyl-L-lysine [nucleus] + SAH [nucleus]
   Genes: SETD2

124. (No22)
   3.1566e-06 prot_Q9NQR1 [extracellular] + pmet_HMR_8027 [nucleus] -> N6,N6,N6-trimethyl-L-lysine [nucleus] + SAH [nucleus]
   Genes: KMT5A

125. (No23)
   3.1566e-06 prot_Q96KQ7 [extracellular] + pmet_HMR_8027 [nucleus] -> N6,N6,N6-trimethyl-L-lysine [nucleus] + SAH [nucleus]
   Genes: EHMT2

126. (No2)
   0.045537 prot_Q8NEZ4 [extracellular] + pmet_HMR_8026 [nucleus] -> N6,N6-dimethyl-L-lysine [nucleus] + SAH [nucleus]
   Genes: KMT2C

127. (No3)
   0.045537 prot_O15047 [extracellular] + pmet_HMR_8026 [nucleus] -> N6,N6-dimethyl-L-lysine [nucleus] + SAH [nucleus]
   Genes: SETD1A

128. (No4)
   0.045537 prot_O43463 [extracellular] + pmet_HMR_8026 [nucleus] -> N6,N6-dimethyl-L-lysine [nucleus] + SAH [nucleus]
   Genes: SUV39H1

129. (No5)
   0.045537 prot_Q8TEK3 [extracellular] + pmet_HMR_8026 [nucleus] -> N6,N6-dimethyl-L-lysine [nucleus] + SAH [nucleus]
   Genes: DOT1L

130. (No6)
   0.045537 prot_Q15910 [extracellular] + pmet_HMR_8026 [nucleus] -> N6,N6-dimethyl-L-lysine [nucleus] + SAH [nucleus]
   Genes: EZH2

131. (No7)
   0.045537 prot_Q92800 [extracellular] + pmet_HMR_8026 [nucleus] -> N6,N6-dimethyl-L-lysine [nucleus] + SAH [nucleus]
   Genes: EZH1

132. (No8)
   0.045537 prot_O96028 [extracellular] + pmet_HMR_8026 [nucleus] -> N6,N6-dimethyl-L-lysine [nucleus] + SAH [nucleus]
   Genes: NSD2

133. (No9)
   0.045537 prot_Q4FZB7 [extracellular] + pmet_HMR_8026 [nucleus] -> N6,N6-dimethyl-L-lysine [nucleus] + SAH [nucleus]
   Genes: KMT5B

134. (No10)
   0.045537 prot_Q9NR48 [extracellular] + pmet_HMR_8026 [nucleus] -> N6,N6-dimethyl-L-lysine [nucleus] + SAH [nucleus]
   Genes: ASH1L

135. (No11)
   0.045537 prot_Q03164 [extracellular] + pmet_HMR_8026 [nucleus] -> N6,N6-dimethyl-L-lysine [nucleus] + SAH [nucleus]
   Genes: KMT2A

136. (No12)
   0.045537 prot_Q86Y97 [extracellular] + pmet_HMR_8026 [nucleus] -> N6,N6-dimethyl-L-lysine [nucleus] + SAH [nucleus]
   Genes: KMT5C

137. (No13)
   0.045537 prot_Q96T68 [extracellular] + pmet_HMR_8026 [nucleus] -> N6,N6-dimethyl-L-lysine [nucleus] + SAH [nucleus]
   Genes: SETDB2

138. (No14)
   0.045537 prot_Q9UPS6 [extracellular] + pmet_HMR_8026 [nucleus] -> N6,N6-dimethyl-L-lysine [nucleus] + SAH [nucleus]
   Genes: SETD1B

139. (No15)
   0.045537 prot_Q15047 [extracellular] + pmet_HMR_8026 [nucleus] -> N6,N6-dimethyl-L-lysine [nucleus] + SAH [nucleus]
   Genes: SETDB1

140. (No16)
   0.045537 prot_Q9BZ95 [extracellular] + pmet_HMR_8026 [nucleus] -> N6,N6-dimethyl-L-lysine [nucleus] + SAH [nucleus]
   Genes: NSD3

141. (No17)
   0.045537 prot_Q9H5I1 [extracellular] + pmet_HMR_8026 [nucleus] -> N6,N6-dimethyl-L-lysine [nucleus] + SAH [nucleus]
   Genes: SUV39H2

142. (No18)
   0.045537 prot_O14686 [extracellular] + pmet_HMR_8026 [nucleus] -> N6,N6-dimethyl-L-lysine [nucleus] + SAH [nucleus]
   Genes: KMT2D

143. (No19)
   2.2011e-08 prot_Q53H47 [extracellular] + pmet_HMR_8026 [nucleus] -> N6,N6-dimethyl-L-lysine [nucleus] + SAH [nucleus]
   Genes: SETMAR

144. (No20)
   3.1566e-06 prot_Q9H9B1 [extracellular] + pmet_HMR_8026 [nucleus] -> N6,N6-dimethyl-L-lysine [nucleus] + SAH [nucleus]
   Genes: EHMT1

145. (No21)
   0.045537 prot_Q9BYW2 [extracellular] + pmet_HMR_8026 [nucleus] -> N6,N6-dimethyl-L-lysine [nucleus] + SAH [nucleus]
   Genes: SETD2

146. (No22)
   3.1566e-06 prot_Q9NQR1 [extracellular] + pmet_HMR_8026 [nucleus] -> N6,N6-dimethyl-L-lysine [nucleus] + SAH [nucleus]
   Genes: KMT5A

147. (No23)
   3.1566e-06 prot_Q96KQ7 [extracellular] + pmet_HMR_8026 [nucleus] -> N6,N6-dimethyl-L-lysine [nucleus] + SAH [nucleus]
   Genes: EHMT2

148. (No2)
   0.045537 prot_Q8NEZ4 [extracellular] + pmet_HMR_8025 [nucleus] -> histone-N6-methyl-L-lysine [nucleus] + SAH [nucleus]
   Genes: KMT2C

149. (No3)
   0.045537 prot_O15047 [extracellular] + pmet_HMR_8025 [nucleus] -> histone-N6-methyl-L-lysine [nucleus] + SAH [nucleus]
   Genes: SETD1A

150. (No4)
   0.045537 prot_O43463 [extracellular] + pmet_HMR_8025 [nucleus] -> histone-N6-methyl-L-lysine [nucleus] + SAH [nucleus]
   Genes: SUV39H1

151. (No5)
   0.045537 prot_Q8TEK3 [extracellular] + pmet_HMR_8025 [nucleus] -> histone-N6-methyl-L-lysine [nucleus] + SAH [nucleus]
   Genes: DOT1L

152. (No6)
   pmet_HMR_8025 [nucleus] + 0.045537 prot_Q15910 [extracellular] -> histone-N6-methyl-L-lysine [nucleus] + SAH [nucleus]
   Genes: EZH2

153. (No7)
   pmet_HMR_8025 [nucleus] + 0.045537 prot_Q92800 [extracellular] -> histone-N6-methyl-L-lysine [nucleus] + SAH [nucleus]
   Genes: EZH1

154. (No8)
   0.045537 prot_O96028 [extracellular] + pmet_HMR_8025 [nucleus] -> histone-N6-methyl-L-lysine [nucleus] + SAH [nucleus]
   Genes: NSD2

155. (No9)
   0.045537 prot_Q4FZB7 [extracellular] + pmet_HMR_8025 [nucleus] -> histone-N6-methyl-L-lysine [nucleus] + SAH [nucleus]
   Genes: KMT5B

156. (No10)
   0.045537 prot_Q9NR48 [extracellular] + pmet_HMR_8025 [nucleus] -> histone-N6-methyl-L-lysine [nucleus] + SAH [nucleus]
   Genes: ASH1L

157. (No11)
   0.045537 prot_Q03164 [extracellular] + pmet_HMR_8025 [nucleus] -> histone-N6-methyl-L-lysine [nucleus] + SAH [nucleus]
   Genes: KMT2A

158. (No12)
   0.045537 prot_Q86Y97 [extracellular] + pmet_HMR_8025 [nucleus] -> histone-N6-methyl-L-lysine [nucleus] + SAH [nucleus]
   Genes: KMT5C

159. (No13)
   0.045537 prot_Q96T68 [extracellular] + pmet_HMR_8025 [nucleus] -> histone-N6-methyl-L-lysine [nucleus] + SAH [nucleus]
   Genes: SETDB2

160. (No14)
   0.045537 prot_Q9UPS6 [extracellular] + pmet_HMR_8025 [nucleus] -> histone-N6-methyl-L-lysine [nucleus] + SAH [nucleus]
   Genes: SETD1B

161. (No15)
   0.045537 prot_Q15047 [extracellular] + pmet_HMR_8025 [nucleus] -> histone-N6-methyl-L-lysine [nucleus] + SAH [nucleus]
   Genes: SETDB1

162. (No16)
   0.045537 prot_Q9BZ95 [extracellular] + pmet_HMR_8025 [nucleus] -> histone-N6-methyl-L-lysine [nucleus] + SAH [nucleus]
   Genes: NSD3

163. (No17)
   0.045537 prot_Q9H5I1 [extracellular] + pmet_HMR_8025 [nucleus] -> histone-N6-methyl-L-lysine [nucleus] + SAH [nucleus]
   Genes: SUV39H2

164. (No18)
   0.045537 prot_O14686 [extracellular] + pmet_HMR_8025 [nucleus] -> histone-N6-methyl-L-lysine [nucleus] + SAH [nucleus]
   Genes: KMT2D

165. (No19)
   2.2011e-08 prot_Q53H47 [extracellular] + pmet_HMR_8025 [nucleus] -> histone-N6-methyl-L-lysine [nucleus] + SAH [nucleus]
   Genes: SETMAR

166. (No20)
   3.1566e-06 prot_Q9H9B1 [extracellular] + pmet_HMR_8025 [nucleus] -> histone-N6-methyl-L-lysine [nucleus] + SAH [nucleus]
   Genes: EHMT1

167. (No21)
   0.045537 prot_Q9BYW2 [extracellular] + pmet_HMR_8025 [nucleus] -> histone-N6-methyl-L-lysine [nucleus] + SAH [nucleus]
   Genes: SETD2

168. (No22)
   3.1566e-06 prot_Q9NQR1 [extracellular] + pmet_HMR_8025 [nucleus] -> histone-N6-methyl-L-lysine [nucleus] + SAH [nucleus]
   Genes: KMT5A

169. (No23)
   3.1566e-06 prot_Q96KQ7 [extracellular] + pmet_HMR_8025 [nucleus] -> histone-N6-methyl-L-lysine [nucleus] + SAH [nucleus]
   Genes: EHMT2

170. (arm)
   N6,N6,N6-trimethyl-L-lysine + H2O -> pmet_HMR_8029  (endoplasmic reticulum)
   Genes: SPCS1 or SPCS2 or SPCS3 or SEC11A or SEC11C

171. (No1)
   7.0146e-10 prot_Q9Y6A9 [extracellular] + pmet_HMR_8029 [endoplasmic reticulum] -> H+ [endoplasmic reticulum] + N6,N6,N6-trimethyl-L-lysine [endoplasmic reticulum] + peptide sans lysine [endoplasmic reticulum]
   Genes: SPCS1

172. (No2)
   7.0146e-10 prot_Q15005 [extracellular] + pmet_HMR_8029 [endoplasmic reticulum] -> H+ [endoplasmic reticulum] + N6,N6,N6-trimethyl-L-lysine [endoplasmic reticulum] + peptide sans lysine [endoplasmic reticulum]
   Genes: SPCS2

173. (No3)
   7.0146e-10 prot_P61009 [extracellular] + pmet_HMR_8029 [endoplasmic reticulum] -> H+ [endoplasmic reticulum] + N6,N6,N6-trimethyl-L-lysine [endoplasmic reticulum] + peptide sans lysine [endoplasmic reticulum]
   Genes: SPCS3

174. (No4)
   6.6454e-07 prot_P67812 [extracellular] + pmet_HMR_8029 [endoplasmic reticulum] -> H+ [endoplasmic reticulum] + N6,N6,N6-trimethyl-L-lysine [endoplasmic reticulum] + peptide sans lysine [endoplasmic reticulum]
   Genes: SEC11A

175. (No5)
   6.6454e-07 prot_Q9BY50 [extracellular] + pmet_HMR_8029 [endoplasmic reticulum] -> H+ [endoplasmic reticulum] + N6,N6,N6-trimethyl-L-lysine [endoplasmic reticulum] + peptide sans lysine [endoplasmic reticulum]
   Genes: SEC11C

176. (arm)
   2-oxoadipate + CoA + NAD+ -> pmet_HMR_4239  (mitochondria)
   Genes: DLD or OGDH or PDHX or DLST or DHTKD1 or OGDHL

177. (No1)
   4.8393e-07 prot_P09622 [extracellular] + pmet_HMR_4239 [mitochondria] -> CO2 [mitochondria] + glutaryl-CoA [mitochondria] + H+ [mitochondria] + NADH [mitochondria]
   Genes: DLD

178. (No2)
   pmet_HMR_4239 [mitochondria] + 0.00020281 prot_Q02218 [extracellular] -> CO2 [mitochondria] + glutaryl-CoA [mitochondria] + H+ [mitochondria] + NADH [mitochondria]
   Genes: OGDH

179. (No3)
   4.8393e-07 prot_O00330 [extracellular] + pmet_HMR_4239 [mitochondria] -> CO2 [mitochondria] + glutaryl-CoA [mitochondria] + H+ [mitochondria] + NADH [mitochondria]
   Genes: PDHX

180. (No4)
   pmet_HMR_4239 [mitochondria] + 9.4162e-06 prot_P36957 [extracellular] -> CO2 [mitochondria] + glutaryl-CoA [mitochondria] + H+ [mitochondria] + NADH [mitochondria]
   Genes: DLST

181. (No5)
   pmet_HMR_4239 [mitochondria] + 0.00020281 prot_Q96HY7 [extracellular] -> CO2 [mitochondria] + glutaryl-CoA [mitochondria] + H+ [mitochondria] + NADH [mitochondria]
   Genes: DHTKD1

182. (No6)
   pmet_HMR_4239 [mitochondria] + 3.9739e-06 prot_Q9ULD0 [extracellular] -> CO2 [mitochondria] + glutaryl-CoA [mitochondria] + H+ [mitochondria] + NADH [mitochondria]
   Genes: OGDHL

183. (No1)
   AKG [mitochondria] + H+ [mitochondria] + lysine [mitochondria] + NADPH [mitochondria] + 0.0073877 prot_Q9UDR5 [extracellular] -> H2O [mitochondria] + NADP+ [mitochondria] + saccharopine [mitochondria]
   Genes: AASS

184. (arm)
   H2O + NAD+ + saccharopine -> pmet_HMR_4667  (mitochondria)
   Genes: AASS or SCCPDH

185. (No1)
   0.0073877 prot_Q9UDR5 [extracellular] + pmet_HMR_4667 [mitochondria] -> 2-aminoadipate 6-semialdehyde [mitochondria] + glutamate [mitochondria] + H+ [mitochondria] + NADH [mitochondria]
   Genes: AASS

186. (No1)
   2-aminoadipate 6-semialdehyde [mitochondria] + H2O [mitochondria] + NAD+ [mitochondria] + 7.9365e-05 prot_P49419 [extracellular] -> H+ [mitochondria] + L-2-aminoadipate [mitochondria] + NADH [mitochondria]
   Genes: ALDH7A1

187. (reversible) (No1)
   AKG [mitochondria] + L-2-aminoadipate [mitochondria] + 6.3131e-07 prot_Q8N5Z0 [extracellular] -> 2-oxoadipate [mitochondria] + glutamate [mitochondria]
   Genes: AADAT

188. (No1)
   2-oxoadipate [mitochondria] + glutamate [mitochondria] + 5.7392e-05 prot_Q8N5Z0 [extracellular] -> AKG [mitochondria] + L-2-aminoadipate [mitochondria]
   Genes: AADAT

189. (arm)
   2-oxoadipate + lipoamide -> pmet_HMR_4599  (mitochondria)
   Genes: OGDH or DHTKD1 or OGDHL

190. (No1)
   0.00020281 prot_Q02218 [extracellular] + pmet_HMR_4599 [mitochondria] -> CO2 [mitochondria] + S-glutaryldihydrolipoamide [mitochondria]
   Genes: OGDH

191. (No1)
   CoA [mitochondria] + S-glutaryldihydrolipoamide [mitochondria] + 9.4162e-06 prot_P36957 [extracellular] -> dihydrolipoamide [mitochondria] + glutaryl-CoA [mitochondria]
   Genes: DLST

192. (No2)
   0.00020281 prot_Q96HY7 [extracellular] + pmet_HMR_4599 [mitochondria] -> CO2 [mitochondria] + S-glutaryldihydrolipoamide [mitochondria]
   Genes: DHTKD1

193. (No3)
   3.9739e-06 prot_Q9ULD0 [extracellular] + pmet_HMR_4599 [mitochondria] -> CO2 [mitochondria] + S-glutaryldihydrolipoamide [mitochondria]
   Genes: OGDHL

194. (No2)
   pmet_HMR_4667 [mitochondria] + 1.5288e-07 prot_Q8NBX0 [extracellular] -> 2-aminoadipate 6-semialdehyde [mitochondria] + glutamate [mitochondria] + H+ [mitochondria] + NADH [mitochondria]
   Genes: SCCPDH

195. (No1)
   H2O [mitochondria] + NADP+ [mitochondria] + saccharopine [mitochondria] + 0.0073877 prot_Q9UDR5 [extracellular] -> 2-aminoadipate 6-semialdehyde [mitochondria] + glutamate [mitochondria] + H+ [mitochondria] + NADPH [mitochondria]
   Genes: AASS

Genes: DLD, OGDH, PDHX, DLST, DHTKD1, OGDHL, AASS, AADAT, SCCPDH, ALDH7A1, KMT2E, KMT2C, SETD1A, SUV39H1, DOT1L, NSD2, KMT5B, ASH1L, KMT2A, KMT5C, SETDB2, SETD1B, SETDB1, NSD3, SUV39H2, KMT2D, SETMAR, EHMT1, SETD2, KMT5A, SMYD3, EHMT2, SPCS1, SPCS2, SPCS3, SEC11A, SEC11C, TMLHE, SHMT2, ALDH9A1, BBOX1, PLOD1, PLOD3, PLOD2, CERCAM, COLGALT1, COLGALT2, PIPOX, EZH2, EZH1

Subsystem: Lysine metabolism